Cardiolipin Biosynthesis CL(i-14:0/19:0/i-20:0/24:0) (PW247483)

Organism: Homo sapiens
Category: Metabolic

Summary
Cardiolipin (CL) is an important component of the inner mitochondrial membrane where it constitutes about 20% of the total lipid composition. It is essential for the optimal function of numerous enzymes that are involved in mitochondrial energy metabolism (Wikipedia). Cardiolipin biosynthesis occurs mainly in the mitochondria, but there also exists an alternative synthesis route for CDP-diacylglycerol that takes place in the endoplasmic reticulum. This second route may supplement this pathway. All membrane-localized enzymes are coloured dark green in the image. First, dihydroxyacetone phosphate (or glycerone phosphate) from glycolysis is used by the cytosolic enzyme glycerol-3-phosphate dehydrogenase [NAD(+)] to synthesize sn-glycerol 3-phosphate. Second, the mitochondrial outer membrane enzyme glycerol-3-phosphate acyltransferase esterifies an acyl-group to the sn-1 position of sn-glycerol 3-phosphate to form 1-acyl-sn-glycerol 3-phosphate (lysophosphatidic acid or LPA). Third, the enzyme 1-acyl-sn-glycerol-3-phosphate acyltransferase converts LPA into phosphatidic acid (PA or 1,2-diacyl-sn-glycerol 3-phosphate) by esterifying an acyl-group to the sn-2 position of the glycerol backbone. PA is then transferred to the inner mitochondrial membrane to continue cardiolipin synthesis. Fourth, magnesium-dependent phosphatidate cytidylyltransferase catalyzes the conversion of PA into CDP-diacylglycerol. Fifth, CDP-diacylglycerol--glycerol-3-phosphate 3-phosphatidyltransferase synthesizes phosphatidylglycerophosphate (PGP). Sixth, phosphatidylglycerophosphatase and protein-tyrosine phosphatase dephosphorylates PGP to form phosphatidylglycerol (PG). Last, cardiolipin synthase catalyzes the synthesis of cardiolipin by transferring a phosphatidyl group from a second CDP-diacylglycerol to PG. It requires a divalent metal cation cofactor.

Proteins
Glycerol-3-phosphate dehydrogenase [NAD(+)], cytoplasmic (GPD1, P21695); 1-Acyl-sn-glycerol-3-phosphate acyltransferase epsilon (AGPAT5, Q9NUQ2); Phosphatidate cytidylyltransferase 2 (CDS2, O95674); CDP-diacylglycerol--glycerol-3-phosphate 3-phosphatidyltransferase, mitochondrial (PGS1, Q32NB8); Phosphatidylglycerophosphatase and protein-tyrosine phosphatase 1 (PTPMT1, Q8WUK0); Cardiolipin synthase (CRLS1, Q9UJA2); Glycerol-3-phosphate acyltransferase

Genes in the diagram
GPAM

Metabolites
Coenzyme A; Cytidine monophosphate; Cytidine triphosphate; Dihydroxyacetone phosphate; Glycerol 3-phosphate; Hydrogen Ion; Isotetradecanoyl-CoA; LysoPA(i-14:0/0:0); NAD; NADH; Nonadecanoyl-CoA; PG(16:0/16:0); Phosphate; Pyrophosphate; Water

Reactions among these elements
1. Dihydroxyacetone phosphate + NADH => Glycerol 3-phosphate + NAD; catalysed by Glycerol-3-phosphate dehydrogenase [NAD(+)], cytoplasmic (GPD1)
2. Isotetradecanoyl-CoA + Glycerol 3-phosphate => Coenzyme A + LysoPA(i-14:0/0:0); catalysed by Glycerol-3-phosphate acyltransferase (GPAM)

References
PMID 16678169, PMID 21173190, PMID 22409430, PMID 16460752